Organism: Homo sapiens

Pathways:
Cardiolipin Biosynthesis CL(18:0/18:1(9Z)/22:5(4Z,7Z,10Z,13Z,16Z)/22:5(4Z,7Z,10Z,13Z,16Z)) (SMP28193); Cardiolipin Biosynthesis CL(18:0/18:1(9Z)/22:5(4Z,7Z,10Z,13Z,16Z)/22:5(7Z,10Z,13Z,16Z,19Z)) (SMP28194); Cardiolipin Biosynthesis CL(18:0/18:1(9Z)/22:5(7Z,10Z,13Z,16Z,19Z)/18:0) (SMP28195); Cardiolipin Biosynthesis CL(18:0/18:1(9Z)/22:5(7Z,10Z,13Z,16Z,19Z)/18:1(11Z)) (SMP28196); Cardiolipin Biosynthesis CL(18:0/18:1(9Z)/22:5(7Z,10Z,13Z,16Z,19Z)/18:1(9Z)) (SMP28197); Cardiolipin Biosynthesis CL(18:0/18:1(9Z)/22:5(7Z,10Z,13Z,16Z,19Z)/22:5(4Z,7Z,10Z,13Z,16Z)) (SMP28198); Cardiolipin Biosynthesis CL(18:0/18:1(9Z)/22:5(7Z,10Z,13Z,16Z,19Z)/22:5(7Z,10Z,13Z,16Z,19Z)) (SMP28199); Cardiolipin Biosynthesis CL(18:0/18:1(9Z)/22:6(4Z,7Z,10Z,13Z,16Z,19Z)/18:0) (SMP28200); Cardiolipin Biosynthesis CL(18:0/18:1(9Z)/22:6(4Z,7Z,10Z,13Z,16Z,19Z)/18:1(11Z)) (SMP28201); Cardiolipin Biosynthesis CL(18:0/18:1(9Z)/22:6(4Z,7Z,10Z,13Z,16Z,19Z)/18:1(9Z)) (SMP28202); Cardiolipin Biosynthesis CL(18:0/18:1(9Z)/22:6(4Z,7Z,10Z,13Z,16Z,19Z)/22:6(4Z,7Z,10Z,13Z,16Z,19Z)) (SMP28203); Cardiolipin Biosynthesis CL(18:0/18:2(9Z,12Z)/16:1(9Z)/16:1(9Z)) (SMP28204); Cardiolipin Biosynthesis CL(18:0/18:2(9Z,12Z)/16:1(9Z)/18:0) (SMP28205); Cardiolipin Biosynthesis CL(18:0/18:2(9Z,12Z)/16:1(9Z)/18:2(9Z,12Z)) (SMP28206); Cardiolipin Biosynthesis CL(18:0/18:2(9Z,12Z)/18:0/18:2(9Z,12Z)) (SMP28207); Cardiolipin Biosynthesis CL(18:0/18:2(9Z,12Z)/18:0/20:4(5Z,8Z,11Z,14Z)) (SMP28208); Cardiolipin Biosynthesis CL(18:0/18:2(9Z,12Z)/18:0/22:5(4Z,7Z,10Z,13Z,16Z)) (SMP28209); Cardiolipin Biosynthesis CL(18:0/18:2(9Z,12Z)/18:0/22:5(7Z,10Z,13Z,16Z,19Z)) (SMP28210); Cardiolipin Biosynthesis CL(18:0/18:2(9Z,12Z)/18:0/22:6(4Z,7Z,10Z,13Z,16Z,19Z)) (SMP28211); Cardiolipin Biosynthesis CL(18:0/18:2(9Z,12Z)/18:1(11Z)/18:0) (SMP28212); Cardiolipin Biosynthesis CL(18:0/18:2(9Z,12Z)/18:1(11Z)/18:1(11Z)) (SMP28213); Cardiolipin Biosynthesis CL(18:0/18:2(9Z,12Z)/18:1(11Z)/18:1(9Z)) (SMP28214); Cardiolipin Biosynthesis CL(18:0/18:2(9Z,12Z)/18:1(11Z)/18:2(9Z,12Z)) (SMP28215); Cardiolipin Biosynthesis CL(18:0/18:2(9Z,12Z)/18:1(9Z)/18:0) (SMP28216); Cardiolipin Biosynthesis CL(18:0/18:2(9Z,12Z)/18:1(9Z)/18:1(11Z)) (SMP28217); Cardiolipin Biosynthesis CL(18:0/18:2(9Z,12Z)/18:1(9Z)/18:1(9Z)) (SMP28218); Cardiolipin Biosynthesis CL(18:0/18:2(9Z,12Z)/18:1(9Z)/18:2(9Z,12Z)) (SMP28219); Cardiolipin Biosynthesis CL(18:0/18:2(9Z,12Z)/18:2(9Z,12Z)/16:0) (SMP28220); Cardiolipin Biosynthesis CL(18:0/18:2(9Z,12Z)/18:2(9Z,12Z)/16:1(9Z)) (SMP28221); Cardiolipin Biosynthesis CL(18:0/18:2(9Z,12Z)/18:2(9Z,12Z)/18:0) (SMP28222); Cardiolipin Biosynthesis CL(18:0/18:2(9Z,12Z)/18:2(9Z,12Z)/18:1(11Z)) (SMP28223); Cardiolipin Biosynthesis CL(18:0/18:2(9Z,12Z)/18:2(9Z,12Z)/18:1(9Z)) (SMP28224); Cardiolipin Biosynthesis CL(18:0/18:2(9Z,12Z)/18:2(9Z,12Z)/18:2(9Z,12Z)) (SMP28225); Cardiolipin Biosynthesis CL(18:0/18:2(9Z,12Z)/18:2(9Z,12Z)/20:4(5Z,8Z,11Z,14Z)) (SMP28226); Cardiolipin Biosynthesis CL(18:0/18:2(9Z,12Z)/18:2(9Z,12Z)/22:5(4Z,7Z,10Z,13Z,16Z)) (SMP28227); Cardiolipin Biosynthesis CL(18:0/18:2(9Z,12Z)/18:2(9Z,12Z)/22:5(7Z,10Z,13Z,16Z,19Z)) (SMP28228); Cardiolipin Biosynthesis CL(18:0/18:2(9Z,12Z)/18:2(9Z,12Z)/22:6(4Z,7Z,10Z,13Z,16Z,19Z)) (SMP28229); Cardiolipin Biosynthesis CL(18:0/18:2(9Z,12Z)/20:4(5Z,8Z,11Z,14Z)/18:0) (SMP28230); Cardiolipin Biosynthesis CL(18:0/18:2(9Z,12Z)/20:4(5Z,8Z,11Z,14Z)/18:2(9Z,12Z)) (SMP28231); Cardiolipin Biosynthesis CL(18:0/18:2(9Z,12Z)/20:4(5Z,8Z,11Z,14Z)/20:4(5Z,8Z,11Z,14Z)) (SMP28232); Cardiolipin Biosynthesis CL(18:0/18:2(9Z,12Z)/22:5(4Z,7Z,10Z,13Z,16Z)/18:0) (SMP28233); Cardiolipin Biosynthesis CL(18:0/18:2(9Z,12Z)/22:5(4Z,7Z,10Z,13Z,16Z)/18:2(9Z,12Z)) (SMP28234); Cardiolipin Biosynthesis CL(18:0/18:2(9Z,12Z)/22:5(4Z,7Z,10Z,13Z,16Z)/22:5(4Z,7Z,10Z,13Z,16Z)) (SMP28235); Cardiolipin Biosynthesis CL(18:0/18:2(9Z,12Z)/22:5(4Z,7Z,10Z,13Z,16Z)/22:5(7Z,10Z,13Z,16Z,19Z)) (SMP28236); Cardiolipin Biosynthesis CL(18:0/18:2(9Z,12Z)/22:5(7Z,10Z,13Z,16Z,19Z)/18:0) (SMP28237); Cardiolipin Biosynthesis CL(18:0/18:2(9Z,12Z)/22:5(7Z,10Z,13Z,16Z,19Z)/18:2(9Z,12Z)) (SMP28238); Cardiolipin Biosynthesis CL(18:0/18:2(9Z,12Z)/22:5(7Z,10Z,13Z,16Z,19Z)/22:5(4Z,7Z,10Z,13Z,16Z)) (SMP28239); Cardiolipin Biosynthesis CL(18:0/18:2(9Z,12Z)/22:5(7Z,10Z,13Z,16Z,19Z)/22:5(7Z,10Z,13Z,16Z,19Z)) (SMP28240); Cardiolipin Biosynthesis CL(18:0/18:2(9Z,12Z)/22:6(4Z,7Z,10Z,13Z,16Z,19Z)/18:0) (SMP28241); Cardiolipin Biosynthesis CL(18:0/18:2(9Z,12Z)/22:6(4Z,7Z,10Z,13Z,16Z,19Z)/18:2(9Z,12Z)) (SMP28242); Cardiolipin Biosynthesis CL(18:0/18:2(9Z,12Z)/22:6(4Z,7Z,10Z,13Z,16Z,19Z)/22:6(4Z,7Z,10Z,13Z,16Z,19Z)) (SMP28243); Cardiolipin Biosynthesis CL(18:0/20:4(5Z,8Z,11Z,14Z)/16:1(9Z)/16:1(9Z)) (SMP28244); Cardiolipin Biosynthesis CL(18:0/20:4(5Z,8Z,11Z,14Z)/16:1(9Z)/18:0) (SMP28245); Cardiolipin Biosynthesis CL(18:0/20:4(5Z,8Z,11Z,14Z)/16:1(9Z)/20:4(5Z,8Z,11Z,14Z)) (SMP28246); Cardiolipin Biosynthesis CL(18:0/20:4(5Z,8Z,11Z,14Z)/18:0/20:4(5Z,8Z,11Z,14Z)) (SMP28247); Cardiolipin Biosynthesis CL(18:0/20:4(5Z,8Z,11Z,14Z)/18:0/22:5(4Z,7Z,10Z,13Z,16Z)) (SMP28248); Cardiolipin Biosynthesis CL(18:0/20:4(5Z,8Z,11Z,14Z)/18:0/22:5(7Z,10Z,13Z,16Z,19Z)) (SMP28249); Cardiolipin Biosynthesis CL(18:0/20:4(5Z,8Z,11Z,14Z)/18:0/22:6(4Z,7Z,10Z,13Z,16Z,19Z)) (SMP28250); Cardiolipin Biosynthesis CL(18:0/20:4(5Z,8Z,11Z,14Z)/18:1(11Z)/18:0) (SMP28251); Cardiolipin Biosynthesis CL(18:0/20:4(5Z,8Z,11Z,14Z)/18:1(11Z)/18:1(11Z)) (SMP28252); Cardiolipin Biosynthesis CL(18:0/20:4(5Z,8Z,11Z,14Z)/18:1(11Z)/18:1(9Z)) (SMP28253); Cardiolipin Biosynthesis CL(18:0/20:4(5Z,8Z,11Z,14Z)/18:1(11Z)/20:4(5Z,8Z,11Z,14Z)) (SMP28254); Cardiolipin Biosynthesis CL(18:0/20:4(5Z,8Z,11Z,14Z)/18:1(9Z)/18:0) (SMP28255); Cardiolipin Biosynthesis CL(18:0/20:4(5Z,8Z,11Z,14Z)/18:1(9Z)/18:1(11Z)) (SMP28256); Cardiolipin Biosynthesis CL(18:0/20:4(5Z,8Z,11Z,14Z)/18:1(9Z)/18:1(9Z)) (SMP28257); Cardiolipin Biosynthesis CL(18:0/20:4(5Z,8Z,11Z,14Z)/18:1(9Z)/20:4(5Z,8Z,11Z,14Z)) (SMP28258); Cardiolipin Biosynthesis CL(18:0/20:4(5Z,8Z,11Z,14Z)/18:2(9Z,12Z)/18:0) (SMP28259); Cardiolipin Biosynthesis CL(18:0/20:4(5Z,8Z,11Z,14Z)/18:2(9Z,12Z)/18:2(9Z,12Z)) (SMP28260); Cardiolipin Biosynthesis CL(18:0/20:4(5Z,8Z,11Z,14Z)/18:2(9Z,12Z)/20:4(5Z,8Z,11Z,14Z)) (SMP28261); Cardiolipin Biosynthesis CL(18:0/20:4(5Z,8Z,11Z,14Z)/20:4(5Z,8Z,11Z,14Z)/16:0) (SMP28262); Cardiolipin Biosynthesis CL(18:0/20:4(5Z,8Z,11Z,14Z)/20:4(5Z,8Z,11Z,14Z)/16:1(9Z)) (SMP28263); Cardiolipin Biosynthesis CL(18:0/20:4(5Z,8Z,11Z,14Z)/20:4(5Z,8Z,11Z,14Z)/18:0) (SMP28264); Cardiolipin Biosynthesis CL(18:0/20:4(5Z,8Z,11Z,14Z)/20:4(5Z,8Z,11Z,14Z)/18:1(11Z)) (SMP28265); Cardiolipin Biosynthesis CL(18:0/20:4(5Z,8Z,11Z,14Z)/20:4(5Z,8Z,11Z,14Z)/18:1(9Z)) (SMP28266); Cardiolipin Biosynthesis CL(18:0/20:4(5Z,8Z,11Z,14Z)/20:4(5Z,8Z,11Z,14Z)/18:2(9Z,12Z)) (SMP28267); Cardiolipin Biosynthesis CL(18:0/20:4(5Z,8Z,11Z,14Z)/20:4(5Z,8Z,11Z,14Z)/20:4(5Z,8Z,11Z,14Z)) (SMP28268); Cardiolipin Biosynthesis CL(18:0/20:4(5Z,8Z,11Z,14Z)/20:4(5Z,8Z,11Z,14Z)/22:5(4Z,7Z,10Z,13Z,16Z)) (SMP28269); Cardiolipin Biosynthesis CL(18:0/20:4(5Z,8Z,11Z,14Z)/20:4(5Z,8Z,11Z,14Z)/22:5(7Z,10Z,13Z,16Z,19Z)) (SMP28270); Cardiolipin Biosynthesis CL(18:0/20:4(5Z,8Z,11Z,14Z)/20:4(5Z,8Z,11Z,14Z)/22:6(4Z,7Z,10Z,13Z,16Z,19Z)) (SMP28271); Cardiolipin Biosynthesis CL(18:0/20:4(5Z,8Z,11Z,14Z)/22:5(4Z,7Z,10Z,13Z,16Z)/18:0) (SMP28272); Cardiolipin Biosynthesis CL(18:0/20:4(5Z,8Z,11Z,14Z)/22:5(4Z,7Z,10Z,13Z,16Z)/20:4(5Z,8Z,11Z,14Z)) (SMP28273); Cardiolipin Biosynthesis CL(18:0/20:4(5Z,8Z,11Z,14Z)/22:5(4Z,7Z,10Z,13Z,16Z)/22:5(4Z,7Z,10Z,13Z,16Z)) (SMP28274); Cardiolipin Biosynthesis CL(18:0/20:4(5Z,8Z,11Z,14Z)/22:5(4Z,7Z,10Z,13Z,16Z)/22:5(7Z,10Z,13Z,16Z,19Z)) (SMP28275); Cardiolipin Biosynthesis CL(18:0/20:4(5Z,8Z,11Z,14Z)/22:5(7Z,10Z,13Z,16Z,19Z)/18:0) (SMP28276); Cardiolipin Biosynthesis CL(18:0/20:4(5Z,8Z,11Z,14Z)/22:5(7Z,10Z,13Z,16Z,19Z)/20:4(5Z,8Z,11Z,14Z)) (SMP28277); Cardiolipin Biosynthesis CL(18:0/20:4(5Z,8Z,11Z,14Z)/22:5(7Z,10Z,13Z,16Z,19Z)/22:5(4Z,7Z,10Z,13Z,16Z)) (SMP28278); Cardiolipin Biosynthesis CL(18:0/20:4(5Z,8Z,11Z,14Z)/22:5(7Z,10Z,13Z,16Z,19Z)/22:5(7Z,10Z,13Z,16Z,19Z)) (SMP28279); Cardiolipin Biosynthesis CL(18:0/20:4(5Z,8Z,11Z,14Z)/22:6(4Z,7Z,10Z,13Z,16Z,19Z)/18:0) (SMP28280); Cardiolipin Biosynthesis CL(18:0/20:4(5Z,8Z,11Z,14Z)/22:6(4Z,7Z,10Z,13Z,16Z,19Z)/20:4(5Z,8Z,11Z,14Z)) (SMP28281); Cardiolipin Biosynthesis CL(18:0/20:4(5Z,8Z,11Z,14Z)/22:6(4Z,7Z,10Z,13Z,16Z,19Z)/22:6(4Z,7Z,10Z,13Z,16Z,19Z)) (SMP28282); Cardiolipin Biosynthesis CL(18:0/22:5(4Z,7Z,10Z,13Z,16Z)/16:1(9Z)/16:1(9Z)) (SMP28283); Cardiolipin Biosynthesis CL(18:0/22:5(4Z,7Z,10Z,13Z,16Z)/16:1(9Z)/18:0) (SMP28284); Cardiolipin Biosynthesis CL(18:0/22:5(4Z,7Z,10Z,13Z,16Z)/16:1(9Z)/22:5(4Z,7Z,10Z,13Z,16Z)) (SMP28285); Cardiolipin Biosynthesis CL(18:0/22:5(4Z,7Z,10Z,13Z,16Z)/16:1(9Z)/22:5(7Z,10Z,13Z,16Z,19Z)) (SMP28286); Cardiolipin Biosynthesis CL(18:0/22:5(4Z,7Z,10Z,13Z,16Z)/18:0/22:5(4Z,7Z,10Z,13Z,16Z)) (SMP28287); Cardiolipin Biosynthesis CL(18:0/22:5(4Z,7Z,10Z,13Z,16Z)/18:0/22:5(7Z,10Z,13Z,16Z,19Z)) (SMP28288); Cardiolipin Biosynthesis CL(18:0/22:5(4Z,7Z,10Z,13Z,16Z)/18:0/22:6(4Z,7Z,10Z,13Z,16Z,19Z)) (SMP28289); Cardiolipin Biosynthesis CL(18:0/22:5(4Z,7Z,10Z,13Z,16Z)/18:1(11Z)/18:0) (SMP28290); Cardiolipin Biosynthesis CL(18:0/22:5(4Z,7Z,10Z,13Z,16Z)/18:1(11Z)/18:1(11Z)) (SMP28291); Cardiolipin Biosynthesis CL(18:0/22:5(4Z,7Z,10Z,13Z,16Z)/18:1(11Z)/18:1(9Z)) (SMP28292); Cardiolipin Biosynthesis CL(18:0/22:5(4Z,7Z,10Z,13Z,16Z)/18:1(11Z)/22:5(4Z,7Z,10Z,13Z,16Z)) (SMP28293); Cardiolipin Biosynthesis CL(18:0/22:5(4Z,7Z,10Z,13Z,16Z)/18:1(11Z)/22:5(7Z,10Z,13Z,16Z,19Z)) (SMP28294); Cardiolipin Biosynthesis CL(18:0/22:5(4Z,7Z,10Z,13Z,16Z)/18:1(9Z)/18:0) (SMP28295); Cardiolipin Biosynthesis CL(18:0/22:5(4Z,7Z,10Z,13Z,16Z)/18:1(9Z)/18:1(11Z)) (SMP28296); Cardiolipin Biosynthesis CL(18:0/22:5(4Z,7Z,10Z,13Z,16Z)/18:1(9Z)/18:1(9Z)) (SMP28297); Cardiolipin Biosynthesis CL(18:0/22:5(4Z,7Z,10Z,13Z,16Z)/18:1(9Z)/22:5(4Z,7Z,10Z,13Z,16Z)) (SMP28298); Cardiolipin Biosynthesis CL(18:0/22:5(4Z,7Z,10Z,13Z,16Z)/18:1(9Z)/22:5(7Z,10Z,13Z,16Z,19Z)) (SMP28299); Cardiolipin Biosynthesis CL(18:0/22:5(4Z,7Z,10Z,13Z,16Z)/18:2(9Z,12Z)/18:0) (SMP28300); Cardiolipin Biosynthesis CL(18:0/22:5(4Z,7Z,10Z,13Z,16Z)/18:2(9Z,12Z)/18:2(9Z,12Z)) (SMP28301); Cardiolipin Biosynthesis CL(18:0/22:5(4Z,7Z,10Z,13Z,16Z)/18:2(9Z,12Z)/22:5(4Z,7Z,10Z,13Z,16Z)) (SMP28302); Cardiolipin Biosynthesis CL(18:0/22:5(4Z,7Z,10Z,13Z,16Z)/18:2(9Z,12Z)/22:5(7Z,10Z,13Z,16Z,19Z)) (SMP28303); Cardiolipin Biosynthesis CL(18:0/22:5(4Z,7Z,10Z,13Z,16Z)/20:4(5Z,8Z,11Z,14Z)/18:0) (SMP28304); Cardiolipin Biosynthesis CL(18:0/22:5(4Z,7Z,10Z,13Z,16Z)/20:4(5Z,8Z,11Z,14Z)/20:4(5Z,8Z,11Z,14Z)) (SMP28305); Cardiolipin Biosynthesis CL(18:0/22:5(4Z,7Z,10Z,13Z,16Z)/20:4(5Z,8Z,11Z,14Z)/22:5(4Z,7Z,10Z,13Z,16Z)) (SMP28306); Cardiolipin Biosynthesis CL(18:0/22:5(4Z,7Z,10Z,13Z,16Z)/20:4(5Z,8Z,11Z,14Z)/22:5(7Z,10Z,13Z,16Z,19Z)) (SMP28307); Cardiolipin Biosynthesis CL(18:0/22:5(4Z,7Z,10Z,13Z,16Z)/22:5(4Z,7Z,10Z,13Z,16Z)/16:0) (SMP28308); Cardiolipin Biosynthesis CL(18:0/22:5(4Z,7Z,10Z,13Z,16Z)/22:5(4Z,7Z,10Z,13Z,16Z)/16:1(9Z)) (SMP28309); Cardiolipin Biosynthesis CL(18:0/22:5(4Z,7Z,10Z,13Z,16Z)/22:5(4Z,7Z,10Z,13Z,16Z)/18:0) (SMP28310); Cardiolipin Biosynthesis CL(18:0/22:5(4Z,7Z,10Z,13Z,16Z)/22:5(4Z,7Z,10Z,13Z,16Z)/18:1(11Z)) (SMP28311); Cardiolipin Biosynthesis CL(18:0/22:5(4Z,7Z,10Z,13Z,16Z)/22:5(4Z,7Z,10Z,13Z,16Z)/18:1(9Z)) (SMP28312); Cardiolipin Biosynthesis CL(18:0/22:5(4Z,7Z,10Z,13Z,16Z)/22:5(4Z,7Z,10Z,13Z,16Z)/18:2(9Z,12Z)) (SMP28313); Cardiolipin Biosynthesis CL(18:0/22:5(4Z,7Z,10Z,13Z,16Z)/22:5(4Z,7Z,10Z,13Z,16Z)/20:4(5Z,8Z,11Z,14Z)) (SMP28314); Cardiolipin Biosynthesis CL(18:0/22:5(4Z,7Z,10Z,13Z,16Z)/22:5(4Z,7Z,10Z,13Z,16Z)/22:5(4Z,7Z,10Z,13Z,16Z)) (SMP28315); Cardiolipin Biosynthesis CL(18:0/22:5(4Z,7Z,10Z,13Z,16Z)/22:5(4Z,7Z,10Z,13Z,16Z)/22:5(7Z,10Z,13Z,16Z,19Z)) (SMP28316); Cardiolipin Biosynthesis CL(18:0/22:5(4Z,7Z,10Z,13Z,16Z)/22:5(4Z,7Z,10Z,13Z,16Z)/22:6(4Z,7Z,10Z,13Z,16Z,19Z)) (SMP28317); Cardiolipin Biosynthesis CL(18:0/22:5(4Z,7Z,10Z,13Z,16Z)/22:5(7Z,10Z,13Z,16Z,19Z)/16:0) (SMP28318); Cardiolipin Biosynthesis CL(18:0/22:5(4Z,7Z,10Z,13Z,16Z)/22:5(7Z,10Z,13Z,16Z,19Z)/16:1(9Z)) (SMP28319); Cardiolipin Biosynthesis CL(18:0/22:5(4Z,7Z,10Z,13Z,16Z)/22:5(7Z,10Z,13Z,16Z,19Z)/18:0) (SMP28320); Cardiolipin Biosynthesis CL(18:0/22:5(4Z,7Z,10Z,13Z,16Z)/22:5(7Z,10Z,13Z,16Z,19Z)/18:1(11Z)) (SMP28321); Cardiolipin Biosynthesis CL(18:0/22:5(4Z,7Z,10Z,13Z,16Z)/22:5(7Z,10Z,13Z,16Z,19Z)/18:1(9Z)) (SMP28322); Cardiolipin Biosynthesis CL(18:0/22:5(4Z,7Z,10Z,13Z,16Z)/22:5(7Z,10Z,13Z,16Z,19Z)/18:2(9Z,12Z)) (SMP28323); Cardiolipin Biosynthesis CL(18:0/22:5(4Z,7Z,10Z,13Z,16Z)/22:5(7Z,10Z,13Z,16Z,19Z)/20:4(5Z,8Z,11Z,14Z)) (SMP28324); Cardiolipin Biosynthesis CL(18:0/22:5(4Z,7Z,10Z,13Z,16Z)/22:5(7Z,10Z,13Z,16Z,19Z)/22:5(4Z,7Z,10Z,13Z,16Z)) (SMP28325); Cardiolipin Biosynthesis CL(18:0/22:5(4Z,7Z,10Z,13Z,16Z)/22:5(7Z,10Z,13Z,16Z,19Z)/22:5(7Z,10Z,13Z,16Z,19Z)) (SMP28326); Cardiolipin Biosynthesis CL(18:0/22:5(4Z,7Z,10Z,13Z,16Z)/22:5(7Z,10Z,13Z,16Z,19Z)/22:6(4Z,7Z,10Z,13Z,16Z,19Z)) (SMP28327); Cardiolipin Biosynthesis CL(18:0/22:5(4Z,7Z,10Z,13Z,16Z)/22:6(4Z,7Z,10Z,13Z,16Z,19Z)/18:0) (SMP28328); Cardiolipin Biosynthesis CL(18:0/22:5(4Z,7Z,10Z,13Z,16Z)/22:6(4Z,7Z,10Z,13Z,16Z,19Z)/22:5(4Z,7Z,10Z,13Z,16Z)) (SMP28329); Cardiolipin Biosynthesis CL(18:0/22:5(4Z,7Z,10Z,13Z,16Z)/22:6(4Z,7Z,10Z,13Z,16Z,19Z)/22:5(7Z,10Z,13Z,16Z,19Z)) (SMP28330); Cardiolipin Biosynthesis CL(18:0/22:5(4Z,7Z,10Z,13Z,16Z)/22:6(4Z,7Z,10Z,13Z,16Z,19Z)/22:6(4Z,7Z,10Z,13Z,16Z,19Z)) (SMP28331); Cardiolipin Biosynthesis CL(18:0/22:5(7Z,10Z,13Z,16Z,19Z)/16:1(9Z)/16:1(9Z)) (SMP28332); Cardiolipin Biosynthesis CL(18:0/22:5(7Z,10Z,13Z,16Z,19Z)/16:1(9Z)/18:0) (SMP28333); Cardiolipin Biosynthesis CL(18:0/22:5(7Z,10Z,13Z,16Z,19Z)/16:1(9Z)/22:5(4Z,7Z,10Z,13Z,16Z)) (SMP28334); Cardiolipin Biosynthesis CL(18:0/22:5(7Z,10Z,13Z,16Z,19Z)/16:1(9Z)/22:5(7Z,10Z,13Z,16Z,19Z)) (SMP28335); Cardiolipin Biosynthesis CL(18:0/22:5(7Z,10Z,13Z,16Z,19Z)/18:0/22:5(7Z,10Z,13Z,16Z,19Z)) (SMP28336); Cardiolipin Biosynthesis CL(18:0/22:5(7Z,10Z,13Z,16Z,19Z)/18:0/22:6(4Z,7Z,10Z,13Z,16Z,19Z)) (SMP28337); Cardiolipin Biosynthesis CL(18:0/22:5(7Z,10Z,13Z,16Z,19Z)/18:1(11Z)/18:0) (SMP28338); Cardiolipin Biosynthesis CL(18:0/22:5(7Z,10Z,13Z,16Z,19Z)/18:1(11Z)/18:1(11Z)) (SMP28339); Cardiolipin Biosynthesis CL(18:0/22:5(7Z,10Z,13Z,16Z,19Z)/18:1(11Z)/18:1(9Z)) (SMP28340); Cardiolipin Biosynthesis CL(18:0/22:5(7Z,10Z,13Z,16Z,19Z)/18:1(11Z)/22:5(4Z,7Z,10Z,13Z,16Z)) (SMP28341); Cardiolipin Biosynthesis CL(18:0/22:5(7Z,10Z,13Z,16Z,19Z)/18:1(11Z)/22:5(7Z,10Z,13Z,16Z,19Z)) (SMP28342); Cardiolipin Biosynthesis CL(18:0/22:5(7Z,10Z,13Z,16Z,19Z)/18:1(9Z)/18:0) (SMP28343); Cardiolipin Biosynthesis CL(18:0/22:5(7Z,10Z,13Z,16Z,19Z)/18:1(9Z)/18:1(11Z)) (SMP28344); Cardiolipin Biosynthesis CL(18:0/22:5(7Z,10Z,13Z,16Z,19Z)/18:1(9Z)/18:1(9Z)) (SMP28345); Cardiolipin Biosynthesis CL(18:0/22:5(7Z,10Z,13Z,16Z,19Z)/18:1(9Z)/22:5(4Z,7Z,10Z,13Z,16Z)) (SMP28346); Cardiolipin Biosynthesis CL(18:0/22:5(7Z,10Z,13Z,16Z,19Z)/18:1(9Z)/22:5(7Z,10Z,13Z,16Z,19Z)) (SMP28347); Cardiolipin Biosynthesis CL(18:0/22:5(7Z,10Z,13Z,16Z,19Z)/18:2(9Z,12Z)/18:0) (SMP28348); Cardiolipin Biosynthesis CL(18:0/22:5(7Z,10Z,13Z,16Z,19Z)/18:2(9Z,12Z)/18:2(9Z,12Z)) (SMP28349); Cardiolipin Biosynthesis CL(18:0/22:5(7Z,10Z,13Z,16Z,19Z)/18:2(9Z,12Z)/22:5(4Z,7Z,10Z,13Z,16Z)) (SMP28350); Cardiolipin Biosynthesis CL(18:0/22:5(7Z,10Z,13Z,16Z,19Z)/18:2(9Z,12Z)/22:5(7Z,10Z,13Z,16Z,19Z)) (SMP28351); Cardiolipin Biosynthesis CL(18:0/22:5(7Z,10Z,13Z,16Z,19Z)/20:4(5Z,8Z,11Z,14Z)/18:0) (SMP28352); Cardiolipin Biosynthesis CL(18:0/22:5(7Z,10Z,13Z,16Z,19Z)/20:4(5Z,8Z,11Z,14Z)/20:4(5Z,8Z,11Z,14Z)) (SMP28353); Cardiolipin Biosynthesis CL(18:0/22:5(7Z,10Z,13Z,16Z,19Z)/20:4(5Z,8Z,11Z,14Z)/22:5(4Z,7Z,10Z,13Z,16Z)) (SMP28354); Cardiolipin Biosynthesis CL(18:0/22:5(7Z,10Z,13Z,16Z,19Z)/20:4(5Z,8Z,11Z,14Z)/22:5(7Z,10Z,13Z,16Z,19Z)) (SMP28355); Cardiolipin Biosynthesis CL(18:0/22:5(7Z,10Z,13Z,16Z,19Z)/22:5(4Z,7Z,10Z,13Z,16Z)/16:0) (SMP28356); Cardiolipin Biosynthesis CL(18:0/22:5(7Z,10Z,13Z,16Z,19Z)/22:5(4Z,7Z,10Z,13Z,16Z)/16:1(9Z)) (SMP28357); Cardiolipin Biosynthesis CL(18:0/22:5(7Z,10Z,13Z,16Z,19Z)/22:5(4Z,7Z,10Z,13Z,16Z)/18:0) (SMP28358); Cardiolipin Biosynthesis CL(18:0/22:5(7Z,10Z,13Z,16Z,19Z)/22:5(4Z,7Z,10Z,13Z,16Z)/18:1(11Z)) (SMP28359); Cardiolipin Biosynthesis CL(18:0/22:5(7Z,10Z,13Z,16Z,19Z)/22:5(4Z,7Z,10Z,13Z,16Z)/18:1(9Z)) (SMP28360); Cardiolipin Biosynthesis CL(18:0/22:5(7Z,10Z,13Z,16Z,19Z)/22:5(4Z,7Z,10Z,13Z,16Z)/18:2(9Z,12Z)) (SMP28361); Cardiolipin Biosynthesis CL(18:0/22:5(7Z,10Z,13Z,16Z,19Z)/22:5(4Z,7Z,10Z,13Z,16Z)/20:4(5Z,8Z,11Z,14Z)) (SMP28362); Cardiolipin Biosynthesis CL(18:0/22:5(7Z,10Z,13Z,16Z,19Z)/22:5(4Z,7Z,10Z,13Z,16Z)/22:5(4Z,7Z,10Z,13Z,16Z)) (SMP28363); Cardiolipin Biosynthesis CL(18:0/22:5(7Z,10Z,13Z,16Z,19Z)/22:5(4Z,7Z,10Z,13Z,16Z)/22:5(7Z,10Z,13Z,16Z,19Z)) (SMP28364); Cardiolipin Biosynthesis CL(18:0/22:5(7Z,10Z,13Z,16Z,19Z)/22:5(4Z,7Z,10Z,13Z,16Z)/22:6(4Z,7Z,10Z,13Z,16Z,19Z)) (SMP28365); Cardiolipin Biosynthesis CL(18:0/22:5(7Z,10Z,13Z,16Z,19Z)/22:5(7Z,10Z,13Z,16Z,19Z)/16:0) (SMP28366); Cardiolipin Biosynthesis CL(18:0/22:5(7Z,10Z,13Z,16Z,19Z)/22:5(7Z,10Z,13Z,16Z,19Z)/16:1(9Z)) (SMP28367); Cardiolipin Biosynthesis CL(18:0/22:5(7Z,10Z,13Z,16Z,19Z)/22:5(7Z,10Z,13Z,16Z,19Z)/18:0) (SMP28368); Cardiolipin Biosynthesis CL(18:0/22:5(7Z,10Z,13Z,16Z,19Z)/22:5(7Z,10Z,13Z,16Z,19Z)/18:1(11Z)) (SMP28369); Cardiolipin Biosynthesis CL(18:0/22:5(7Z,10Z,13Z,16Z,19Z)/22:5(7Z,10Z,13Z,16Z,19Z)/18:1(9Z)) (SMP28370); Cardiolipin Biosynthesis CL(18:0/22:5(7Z,10Z,13Z,16Z,19Z)/22:5(7Z,10Z,13Z,16Z,19Z)/18:2(9Z,12Z)) (SMP28371); Cardiolipin Biosynthesis CL(18:0/22:5(7Z,10Z,13Z,16Z,19Z)/22:5(7Z,10Z,13Z,16Z,19Z)/20:4(5Z,8Z,11Z,14Z)) (SMP28372); Cardiolipin Biosynthesis CL(18:0/22:5(7Z,10Z,13Z,16Z,19Z)/22:5(7Z,10Z,13Z,16Z,19Z)/22:5(4Z,7Z,10Z,13Z,16Z)) (SMP28373); Cardiolipin Biosynthesis CL(18:0/22:5(7Z,10Z,13Z,16Z,19Z)/22:5(7Z,10Z,13Z,16Z,19Z)/22:5(7Z,10Z,13Z,16Z,19Z)) (SMP28374); Cardiolipin Biosynthesis CL(18:0/22:5(7Z,10Z,13Z,16Z,19Z)/22:5(7Z,10Z,13Z,16Z,19Z)/22:6(4Z,7Z,10Z,13Z,16Z,19Z)) (SMP28375); Cardiolipin Biosynthesis CL(18:0/22:5(7Z,10Z,13Z,16Z,19Z)/22:6(4Z,7Z,10Z,13Z,16Z,19Z)/18:0) (SMP28376); Cardiolipin Biosynthesis CL(18:0/22:5(7Z,10Z,13Z,16Z,19Z)/22:6(4Z,7Z,10Z,13Z,16Z,19Z)/22:5(4Z,7Z,10Z,13Z,16Z)) (SMP28377); Cardiolipin Biosynthesis CL(18:0/22:5(7Z,10Z,13Z,16Z,19Z)/22:6(4Z,7Z,10Z,13Z,16Z,19Z)/22:5(7Z,10Z,13Z,16Z,19Z)) (SMP28378); Cardiolipin Biosynthesis CL(18:0/22:5(7Z,10Z,13Z,16Z,19Z)/22:6(4Z,7Z,10Z,13Z,16Z,19Z)/22:6(4Z,7Z,10Z,13Z,16Z,19Z)) (SMP28379); Cardiolipin Biosynthesis CL(18:0/22:6(4Z,7Z,10Z,13Z,16Z,19Z)/16:1(9Z)/16:1(9Z)) (SMP28380); Cardiolipin Biosynthesis CL(18:0/22:6(4Z,7Z,10Z,13Z,16Z,19Z)/16:1(9Z)/18:0) (SMP28381); Cardiolipin Biosynthesis CL(18:0/22:6(4Z,7Z,10Z,13Z,16Z,19Z)/16:1(9Z)/22:6(4Z,7Z,10Z,13Z,16Z,19Z)) (SMP28382); Cardiolipin Biosynthesis CL(18:0/22:6(4Z,7Z,10Z,13Z,16Z,19Z)/18:0/22:6(4Z,7Z,10Z,13Z,16Z,19Z)) (SMP28383); Cardiolipin Biosynthesis CL(18:0/22:6(4Z,7Z,10Z,13Z,16Z,19Z)/18:1(11Z)/18:0) (SMP28384); Cardiolipin Biosynthesis CL(18:0/22:6(4Z,7Z,10Z,13Z,16Z,19Z)/18:1(11Z)/18:1(11Z)) (SMP28385); Cardiolipin Biosynthesis CL(18:0/22:6(4Z,7Z,10Z,13Z,16Z,19Z)/18:1(11Z)/18:1(9Z)) (SMP28386); Cardiolipin Biosynthesis CL(18:0/22:6(4Z,7Z,10Z,13Z,16Z,19Z)/18:1(11Z)/22:6(4Z,7Z,10Z,13Z,16Z,19Z)) (SMP28387); Cardiolipin Biosynthesis CL(18:0/22:6(4Z,7Z,10Z,13Z,16Z,19Z)/18:1(9Z)/18:0) (SMP28388); Cardiolipin Biosynthesis CL(18:0/22:6(4Z,7Z,10Z,13Z,16Z,19Z)/18:1(9Z)/18:1(11Z)) (SMP28389); Cardiolipin Biosynthesis CL(18:0/22:6(4Z,7Z,10Z,13Z,16Z,19Z)/18:1(9Z)/18:1(9Z)) (SMP28390); Cardiolipin Biosynthesis CL(18:0/22:6(4Z,7Z,10Z,13Z,16Z,19Z)/18:1(9Z)/22:6(4Z,7Z,10Z,13Z,16Z,19Z)) (SMP28391); Cardiolipin Biosynthesis CL(18:0/22:6(4Z,7Z,10Z,13Z,16Z,19Z)/18:2(9Z,12Z)/18:0) (SMP28392); Cardiolipin Biosynthesis CL(18:0/22:6(4Z,7Z,10Z,13Z,16Z,19Z)/18:2(9Z,12Z)/18:2(9Z,12Z)) (SMP28393); Cardiolipin Biosynthesis CL(18:0/22:6(4Z,7Z,10Z,13Z,16Z,19Z)/18:2(9Z,12Z)/22:6(4Z,7Z,10Z,13Z,16Z,19Z)) (SMP28394); Cardiolipin Biosynthesis CL(18:0/22:6(4Z,7Z,10Z,13Z,16Z,19Z)/20:4(5Z,8Z,11Z,14Z)/18:0) (SMP28395); Cardiolipin Biosynthesis CL(18:0/22:6(4Z,7Z,10Z,13Z,16Z,19Z)/20:4(5Z,8Z,11Z,14Z)/20:4(5Z,8Z,11Z,14Z)) (SMP28396); Cardiolipin Biosynthesis CL(18:0/22:6(4Z,7Z,10Z,13Z,16Z,19Z)/20:4(5Z,8Z,11Z,14Z)/22:6(4Z,7Z,10Z,13Z,16Z,19Z)) (SMP28397); Cardiolipin Biosynthesis CL(18:0/22:6(4Z,7Z,10Z,13Z,16Z,19Z)/22:5(4Z,7Z,10Z,13Z,16Z)/18:0) (SMP28398); Cardiolipin Biosynthesis CL(18:0/22:6(4Z,7Z,10Z,13Z,16Z,19Z)/22:5(4Z,7Z,10Z,13Z,16Z)/22:5(4Z,7Z,10Z,13Z,16Z)) (SMP28399); Cardiolipin Biosynthesis CL(18:0/22:6(4Z,7Z,10Z,13Z,16Z,19Z)/22:5(4Z,7Z,10Z,13Z,16Z)/22:5(7Z,10Z,13Z,16Z,19Z)) (SMP28400); Cardiolipin Biosynthesis CL(18:0/22:6(4Z,7Z,10Z,13Z,16Z,19Z)/22:5(4Z,7Z,10Z,13Z,16Z)/22:6(4Z,7Z,10Z,13Z,16Z,19Z)) (SMP28401); Cardiolipin Biosynthesis CL(18:0/22:6(4Z,7Z,10Z,13Z,16Z,19Z)/22:5(7Z,10Z,13Z,16Z,19Z)/18:0) (SMP28402); Cardiolipin Biosynthesis CL(18:0/22:6(4Z,7Z,10Z,13Z,16Z,19Z)/22:5(7Z,10Z,13Z,16Z,19Z)/22:5(4Z,7Z,10Z,13Z,16Z)) (SMP28403); Cardiolipin Biosynthesis CL(18:0/22:6(4Z,7Z,10Z,13Z,16Z,19Z)/22:5(7Z,10Z,13Z,16Z,19Z)/22:5(7Z,10Z,13Z,16Z,19Z)) (SMP28404); Cardiolipin Biosynthesis CL(18:0/22:6(4Z,7Z,10Z,13Z,16Z,19Z)/22:5(7Z,10Z,13Z,16Z,19Z)/22:6(4Z,7Z,10Z,13Z,16Z,19Z)) (SMP28405); Cardiolipin Biosynthesis CL(18:0/22:6(4Z,7Z,10Z,13Z,16Z,19Z)/22:6(4Z,7Z,10Z,13Z,16Z,19Z)/16:0) (SMP28406); Cardiolipin Biosynthesis CL(18:0/22:6(4Z,7Z,10Z,13Z,16Z,19Z)/22:6(4Z,7Z,10Z,13Z,16Z,19Z)/16:1(9Z)) (SMP28407); Cardiolipin Biosynthesis CL(18:0/22:6(4Z,7Z,10Z,13Z,16Z,19Z)/22:6(4Z,7Z,10Z,13Z,16Z,19Z)/18:0) (SMP28408); Cardiolipin Biosynthesis CL(18:0/22:6(4Z,7Z,10Z,13Z,16Z,19Z)/22:6(4Z,7Z,10Z,13Z,16Z,19Z)/18:1(11Z)) (SMP28409); Cardiolipin Biosynthesis CL(18:0/22:6(4Z,7Z,10Z,13Z,16Z,19Z)/22:6(4Z,7Z,10Z,13Z,16Z,19Z)/18:1(9Z)) (SMP28410); Cardiolipin Biosynthesis CL(18:0/22:6(4Z,7Z,10Z,13Z,16Z,19Z)/22:6(4Z,7Z,10Z,13Z,16Z,19Z)/18:2(9Z,12Z)) (SMP28411); Cardiolipin Biosynthesis CL(18:0/22:6(4Z,7Z,10Z,13Z,16Z,19Z)/22:6(4Z,7Z,10Z,13Z,16Z,19Z)/20:4(5Z,8Z,11Z,14Z)) (SMP28412); Cardiolipin Biosynthesis CL(18:0/22:6(4Z,7Z,10Z,13Z,16Z,19Z)/22:6(4Z,7Z,10Z,13Z,16Z,19Z)/22:5(4Z,7Z,10Z,13Z,16Z)) (SMP28413); Cardiolipin Biosynthesis CL(18:0/22:6(4Z,7Z,10Z,13Z,16Z,19Z)/22:6(4Z,7Z,10Z,13Z,16Z,19Z)/22:5(7Z,10Z,13Z,16Z,19Z)) (SMP28414); Cardiolipin Biosynthesis CL(18:0/22:6(4Z,7Z,10Z,13Z,16Z,19Z)/22:6(4Z,7Z,10Z,13Z,16Z,19Z)/22:6(4Z,7Z,10Z,13Z,16Z,19Z)) (SMP28415); Cardiolipin Biosynthesis CL(18:1(11Z)/16:0/18:1(11Z)/16:0) (SMP28416); Cardiolipin Biosynthesis CL(18:1(11Z)/16:0/18:1(11Z)/16:1(9Z)) (SMP28417); Cardiolipin Biosynthesis CL(18:1(11Z)/16:0/18:1(11Z)/18:0) (SMP28418); Cardiolipin Biosynthesis CL(18:1(11Z)/16:0/18:1(11Z)/18:1(11Z)) (SMP28419); Cardiolipin Biosynthesis CL(18:1(11Z)/16:0/18:1(11Z)/18:1(9Z)) (SMP28420); Cardiolipin Biosynthesis CL(18:1(11Z)/16:0/18:1(11Z)/18:2(9Z,12Z)) (SMP28421); Cardiolipin Biosynthesis CL(18:1(11Z)/16:0/18:1(11Z)/20:4(5Z,8Z,11Z,14Z)) (SMP28422); Cardiolipin Biosynthesis CL(18:1(11Z)/16:0/18:1(11Z)/22:5(4Z,7Z,10Z,13Z,16Z)) (SMP28423); Cardiolipin Biosynthesis CL(18:1(11Z)/16:0/18:1(11Z)/22:5(7Z,10Z,13Z,16Z,19Z)) (SMP28424); Cardiolipin Biosynthesis CL(18:1(11Z)/16:0/18:1(11Z)/22:6(4Z,7Z,10Z,13Z,16Z,19Z)) (SMP28425); Cardiolipin Biosynthesis CL(18:1(11Z)/16:0/18:1(9Z)/16:0) (SMP28426); Cardiolipin Biosynthesis CL(18:1(11Z)/16:0/18:1(9Z)/16:1(9Z)) (SMP28427); Cardiolipin Biosynthesis CL(18:1(11Z)/16:0/18:1(9Z)/18:0) (SMP28428); Cardiolipin Biosynthesis CL(18:1(11Z)/16:0/18:1(9Z)/18:1(11Z)) (SMP28429); Cardiolipin Biosynthesis CL(18:1(11Z)/16:0/18:1(9Z)/18:1(9Z)) (SMP28430); Cardiolipin Biosynthesis CL(18:1(11Z)/16:0/18:1(9Z)/18:2(9Z,12Z)) (SMP28431); Cardiolipin Biosynthesis CL(18:1(11Z)/16:0/18:1(9Z)/20:4(5Z,8Z,11Z,14Z)) (SMP28432)

Protein: Glycerol-3-phosphate acyltransferase 1, mitochondrial (gene GPAM, UniProt Q9HCL2, HMDBP00838, locus 10q25.2); also called GPAT-1 (part 6 of 163)